Reactions with no subsystem in an organism or community that the file does not name (part 5 of 6)
Subsystem of bin_038 (David-Lee86/min-com-choc), a genome-scale metabolic model of an organism or community that the file does not name. It holds 930 reactions and 906 genes.

635. ABC-11-RXN.cp (ABC-11-RXN)
   ATP [cytosol] + a ferric hydroxamate complex [extracellular] + H2O [cytosol] → ADP [cytosol] + phosphate [cytosol] + a ferric hydroxamate complex [cytosol] + H+ [cytosol]
   Genes: bin_038_contig11_15980_16633_-

636. Octaprenyl-hydroxybenzoate decarboxylase (3-OCTAPRENYL-4-OHBENZOATE-DECARBOX-RXN)
   H+ + 4-hydroxy-3-octaprenylbenzoate → 2-octaprenylphenol + CO2  (cytosol)
   Genes: bin_038_contig45_50293_51777_+

637. ABC-10-RXN.cp (ABC-10-RXN)
   ATP [cytosol] + iron(III)-enterobactin complex [extracellular] + H2O [cytosol] → ADP [cytosol] + phosphate [cytosol] + iron(III)-enterobactin complex [cytosol] + H+ [cytosol]
   Genes: bin_038_contig11_15980_16633_-

638. 4-Hydroxybenzoate carboxy-lyase (4-HYDROXYBENZOATE-DECARBOXYLASE-RXN)
   H+ + 4-Hydroxybenzoate → CO2 + phenol  (cytosol)
   Genes: bin_038_contig45_50293_51777_+

639. S-adenosyl-L-methionine:tRNA (guanine9-N1)-methyltransferase (RXN-12459)
   S-adenosyl-L-methionine + a guanine9 in tRNA → an N1-methylguanine9 in tRNA + S-adenosyl-L-homocysteine + H+  (cytosol)
   Genes: (bin_038_contig6_404511_406166_-) or (bin_038_contig6_406006_406908_-)

640. RXN-22388
   dihydrogen phosphate ⇌ phosphate + H+  (cytosol)

641. acylglycerol lipase (3.1.1.23-RXN)
   a 1-acyl-sn-glycerol + H2O → glycerol + a fatty acid + H+  (cytosol)
   Genes: bin_038_contig6_1916122_1919208_+

642. Fe(III)dicitrate-ABC transport (ABC-9-RXN)
   ATP [cytosol] + iron(III) dicitrate [extracellular] + H2O [cytosol] → ADP [cytosol] + phosphate [cytosol] + iron(III) dicitrate [cytosol] + H+ [cytosol]
   Genes: bin_038_contig11_15980_16633_-

643. modification methylase (2.1.1.72-RXN)
   S-adenosyl-L-methionine + an adenine in DNA → S-adenosyl-L-homocysteine + an N6-methyladenine in DNA + H+  (cytosol)
   Genes: (bin_038_contig45_42895_44142_-) or (bin_038_contig45_42539_42892_-)

644. RXN-20690
   a [lipoyl-carrier protein]-N6-[(R)-dihydrolipoyl]-L-lysine + an organic hydroperoxide → a [lipoyl-carrier protein]-N6-[(R)-lipoyl]-L-lysine + H2O + an alcohol  (cytosol)
   Genes: (bin_038_contig6_2245171_2245671_+) or (bin_038_contig25_80269_80733_+) or (bin_038_contig6_2244873_2245244_+)

645. ATP-dependent DNase (3.1.21.3-RXN)
   ATP + a double stranded DNA + H2O → a double stranded DNA with 5'-terminal phosphate + ADP + phosphate  (cytosol)
   Genes: (bin_038_contig45_42223_42450_-) or (bin_038_contig45_46016_48670_-) or (bin_038_contig45_45064_45420_-) or (bin_038_contig45_45459_46013_-) or (bin_038_contig45_44720_44956_-)

646. 23S rRNA (cytosine1962-C5)-methyltransferase (RXN-11602)
   S-adenosyl-L-methionine + a cytosine1962 in 23S rRNA → a 5-methylcytosine1962 in 23S rRNA + S-adenosyl-L-homocysteine + H+  (cytosol)
   Genes: (bin_038_contig41_32145_33326_-) or (bin_038_contig2_90382_90888_-) or (bin_038_contig2_89699_90370_-)

647. DNA topoisomerase (ATP-hydrolysing) (5.99.1.3-RXN)
   a double stranded DNA + ATP → a negatively supercoiled DNA + ADP + phosphate  (cytosol)
   Genes: (bin_038_contig6_1397965_1400787_+) or (bin_038_contig11_152218_152532_+)

648. DNA topoisomerase type I (single strand cut, ATP-independent) (5.99.1.2-RXN)
   a negatively supercoiled DNA ⇌ a relaxed DNA  (cytosol)
   Genes: (bin_038_contig6_1397965_1400787_+) or (bin_038_contig11_152218_152532_+)

649. dihydrouridine synthase (RXN0-1281)
   a uridine in tRNA + NADPH + H+ → a 5,6-dihydrouridine in tRNA + NADP+  (cytosol)
   Genes: bin_038_contig6_1129807_1131468_-

650. 3.4.21.92-RXN (3.4.23.25-RXN)
   H2O + a protein → 2 a peptide + 2 H+  (cytosol)
   Genes: (bin_038_contig6_375621_375770_+) or (bin_038_contig6_375819_376868_+)

651. alpha-D-Glucose 6-phosphate ketol-isomerase (GLUCOSE-6-PHOSPHATE-1-EPIMERASE-RXN)
   α-D-glucose 6-phosphate ⇌ β-D-glucose 6-phosphate  (cytosol)
   Genes: bin_038_contig11_145286_146164_-

652. beta-D-Glucose 1-phosphate 1,6-phosphomutase (BETA-PHOSPHOGLUCOMUTASE-RXN)
   β-D-glucopyranose 1-phosphate ⇌ β-D-glucose 6-phosphate  (cytosol)
   Genes: bin_038_contig2_350332_351000_-

653. RXN-16996
   glucose-1,6-bisphosphate + a β-phosphoglucomutase + H+ ⇌ β-D-glucose 6-phosphate + a phosphorylated β-phosphoglucomutase  (cytosol)

654. RXN-16995
   a phosphorylated β-phosphoglucomutase + β-D-glucopyranose 1-phosphate ⇌ glucose-1,6-bisphosphate + a β-phosphoglucomutase + H+  (cytosol)

655. alpha-1,6-mannosyltransferase (2.4.1.232-RXN)
   GDP-α-D-mannose + Man8(GlcNAc)2-[protein] (isomer 8A1,2,3B1,3) → Man9GlcNAc2-[protein] (isomer 9A1,2,3,4B1,3) + GDP + H+  (cytosol)
   Genes: (bin_038_contig6_1277656_1277874_-) or (bin_038_contig16_246384_247181_-) or (bin_038_contig6_1277886_1278887_-) or (bin_038_contig6_460618_461811_-) or (bin_038_contig6_460164_460826_-) or (bin_038_contig16_245695_246300_-)

656. alpha-1,6-mannosyltransferase (RXN-18915)
   GDP-α-D-mannose + Man9GlcNAc2-[protein] (isomer 9A1,2,3,4B1,3) → a [protein]-L-asparagine-[(mannosyl)10(N-acetylglucosaminyl)2] (isomer 8A1,2,3,4B1,2,4) + GDP + H+  (cytosol)
   Genes: (bin_038_contig6_1277656_1277874_-) or (bin_038_contig16_246384_247181_-) or (bin_038_contig6_1277886_1278887_-) or (bin_038_contig6_460618_461811_-) or (bin_038_contig6_460164_460826_-) or (bin_038_contig16_245695_246300_-)

657. (1->3)-(1->4)-beta-D-glucan 4-glucanohydrolase (3.2.1.73-RXN)
   lichenan + H2O → a short glucan  (cytosol)
   Genes: bin_038_contig6_354805_355896_-

658. RXN0-7192
   biotin + ATP + H+ → biotinyl-5'-adenylate + diphosphate  (cytosol)

659. RXN-22002
   a [biotin carboxyl-carrier protein]-L-lysine + biotinyl-5'-adenylate → a [biotin carboxyl-carrier protein]-N6-biotinyl-L-lysine + AMP + 2 H+  (cytosol)

660. Zinc (Zn+2) ABC transporter (RXN0-5205)
   Zn2+ [cytosol] + ATP [cytosol] + H2O [cytosol] → Zn2+ [extracellular] + ADP [cytosol] + phosphate [cytosol] + H+ [cytosol]
   Genes: (bin_038_contig45_28112_28348_+) or (bin_038_contig45_24500_25147_-) or (bin_038_contig45_26423_27070_+) or (bin_038_contig45_23917_24132_-) or (bin_038_contig45_23573_23920_-) or (bin_038_contig45_24156_24500_-) or (bin_038_contig45_25323_25784_-) or (bin_038_contig45_27061_27810_+)

661. Copper export via ATPase (TRANS-RXN-178)
   Cu2+ [cytosol] + ATP [cytosol] + H2O [cytosol] → Cu2+ [extracellular] + ADP [cytosol] + phosphate [cytosol] + H+ [cytosol]
   Genes: (bin_038_contig45_24500_25147_-) or (bin_038_contig45_23573_23920_-) or (bin_038_contig45_24156_24500_-) or (bin_038_contig45_25323_25784_-) or (bin_038_contig45_23917_24132_-)

662. 4-carboxymethylenebut-2-en-4-olide lactonohydrolase (RXN-9868)
   trans-dienelactone + H2O → H+ + 2-maleylacetate  (cytosol)
   Genes: (bin_038_contig6_354191_354499_+) or (bin_038_contig6_353615_354163_+)

663. rxn02746 (RXN-9922)
   3-hydroxy-cis,cis-muconate ⇌ 2-maleylacetate  (cytosol)

664. cadmium transport out via ABC system (3.6.3.3-RXN)
   Cd2+ [cytosol] + ATP [cytosol] + H2O [cytosol] → Cd2+ [extracellular] + ADP [cytosol] + phosphate [cytosol] + H+ [cytosol]
   Genes: (bin_038_contig45_28112_28348_+) or (bin_038_contig45_24500_25147_-) or (bin_038_contig45_26423_27070_+) or (bin_038_contig45_23917_24132_-) or (bin_038_contig45_23573_23920_-) or (bin_038_contig45_24156_24500_-) or (bin_038_contig45_25323_25784_-) or (bin_038_contig45_27061_27810_+)

665. rxn03801 (RXN-9857)
   2-chloro-cis-dienelactone + H2O → H+ + 2-chloromaleylacetate  (cytosol)
   Genes: (bin_038_contig6_354191_354499_+) or (bin_038_contig6_353615_354163_+)

666. RXN-9887
   5-chloro-trans-dienelactone + H2O → 5-chloromaleylacetate + H+  (cytosol)
   Genes: (bin_038_contig6_354191_354499_+) or (bin_038_contig6_353615_354163_+)

667. RXN-18364
   (2Z,4Z)-2-chloro-3-hydroxyhexa-2,4-dienedioate ⇌ 5-chloromaleylacetate  (cytosol)

668. RXN-14455
   Cu+ [cytosol] + ATP [cytosol] + H2O [cytosol] → Cu+ [extracellular] + ADP [cytosol] + phosphate [cytosol] + H+ [cytosol]
   Genes: (bin_038_contig45_24500_25147_-) or (bin_038_contig45_22257_23567_-) or (bin_038_contig45_21308_21814_-) or (bin_038_contig45_21838_22209_-)

669. cytosine deaminase (RXN-14129)
   H+ + 5-fluorocytosine + H2O ⇌ 5-fluorouracil + ammonium  (cytosol)
   Genes: (bin_038_contig16_235243_235692_+) or (bin_038_contig16_234670_234867_+)

670. UDP-N-acetyl-D-glucosamine 2-epimerase (UDPGLCNACEPIM-RXN)
   UDP-N-acetyl-α-D-glucosamine ⇌ UDP-N-acetyl-α-D-mannosamine  (cytosol)
   Genes: (bin_038_contig45_16098_16319_-) or (bin_038_contig45_15172_16077_-)

671. cytosine deaminase (RXN-14197)
   5-methylcytosine + H2O + H+ ⇌ thymine + ammonium  (cytosol)
   Genes: (bin_038_contig16_235243_235692_+) or (bin_038_contig16_234670_234867_+)

672. DIENELACHYDRO-RXN
   2-chloro-trans-dienelactone + H2O → 2-chloromaleylacetate + H+  (cytosol)
   Genes: (bin_038_contig6_354191_354499_+) or (bin_038_contig6_353615_354163_+)

673. Phosphoenolpyruvate:UDP-N-acetyl-D-glucosamine (UDPNACETYLGLUCOSAMENOLPYRTRANS-RXN)
   UDP-N-acetyl-α-D-glucosamine + phosphoenolpyruvate ⇌ UDP-N-acetyl-α-D-glucosamine-enolpyruvate + phosphate  (cytosol)
   Genes: bin_038_contig44_208729_210015_-

674. 4-carboxymethylenebut-2-en-4-olide lactonohydrolase (RXN-9890)
   2,5-dichloro-trans-dienelactone + H2O → 2,5-dichloromaleylacetate + H+  (cytosol)
   Genes: (bin_038_contig6_354191_354499_+) or (bin_038_contig6_353615_354163_+)

675. 4-Carboxymethylenebut-2-en-4-olide lactonohydrolase (CARBOXYMETHYLENEBUTENOLIDASE-RXN)
   cis-dienelactone + H2O → 2-maleylacetate + H+  (cytosol)
   Genes: (bin_038_contig6_354191_354499_+) or (bin_038_contig6_353615_354163_+)

676. TruC (RXN-11840)
   a uridine65 in tRNA → a pseudouridine65 in tRNA  (cytosol)
   Genes: bin_038_contig24_29044_30096_-

677. PSUI (TRNA-PSEUDOURIDINE-SYNTHASE-I-RXN)
   a uridine38-40 in tRNA → a pseudouridine38-40 in tRNA  (cytosol)
   Genes: bin_038_contig45_101729_102502_-

678. RXN0-4261
   ATP + H2O + a supercoiled duplex DNA → ADP + phosphate + 2 a single stranded DNA  (cytosol)
   Genes: (bin_038_contig36_2672_2821_+) or (bin_038_contig41_185540_186511_-) or (bin_038_contig18_3625_4227_-) or (bin_038_contig16_167291_169798_-) or (bin_038_contig11_122859_123308_+) or (bin_038_contig14_17176_17835_-) or (bin_038_contig11_87431_88048_+) or (bin_038_contig45_83443_85473_-) or (bin_038_contig44_126233_127339_-) or (bin_038_contig41_188569_190131_-) or (bin_038_contig2_85469_85912_+) or (bin_038_contig14_16850_17188_-) or (bin_038_contig11_88057_88911_+) or (bin_038_contig2_85909_86622_+) or (bin_038_contig18_4629_5558_-) or (bin_038_contig6_1046442_1049987_-) or (bin_038_contig11_122494_122724_+) or (bin_038_contig2_87246_87527_+) or (bin_038_contig11_124194_124457_+) or (bin_038_contig45_85506_85688_-) or (bin_038_contig11_123319_124140_+) or (bin_038_contig41_186767_188602_-) or (bin_038_contig41_182763_185576_-) or (bin_038_contig2_86645_87280_+) or (bin_038_contig41_186504_186725_-)

679. RXN-22711
   chorismate + ammonia + H+ → (2S)-2-amino-4-deoxy-chorismate + H2O  (cytosol)

680. RXN-22729
   (2S)-2-amino-4-deoxy-chorismate → anthranilate + pyruvate + H+  (cytosol)

681. 1-phosphatidyl-1D-myo-inositol 1,2-diacyl-sn-glycerol-lyase (1D-myo-inositol-1,2-cyclic-phosphate-forming) (3.1.4.10-RXN)
   a 1-phosphatidyl-1D-myo-inositol → a 1,2-diacyl-sn-glycerol + D-myo-inositol 1,2-cyclic phosphate  (cytosol)
   Genes: bin_038_contig6_347730_348995_-

682. 16S rRNA (uracil1498-N3)-methyltransferase (RXN-15845)
   S-adenosyl-L-methionine + a uracil2843 in 25S rRNA → S-adenosyl-L-homocysteine + an N3-methyluracil2843 in 25S rRNA + H+  (cytosol)
   Genes: bin_038_contig6_300284_301261_-

683. 23S rRNA (guanine745-N1)-methyltransferase (RXN-11573)
   S-adenosyl-L-methionine + a guanine745 in 23S rRNA → an N1-methylguanine745 in 23S rRNA + S-adenosyl-L-homocysteine + H+  (cytosol)
   Genes: bin_038_contig11_115732_116283_+

684. Peptidylproline cis-trans-isomerase (PEPTIDYLPROLYL-ISOMERASE-RXN)
   a [protein]-L-proline (ω = 180) ⇌ a [protein]-L-proline (ω = 0)  (cytosol)
   Genes: (bin_038_contig6_1831504_1831884_-) or (bin_038_contig6_187670_188245_-) or (bin_038_contig6_1831315_1831500_-) or (bin_038_contig44_168704_169282_-)

685. RNA*DNA hybrid ribonucleotidohydrolase (3.1.26.4-RXN)
   a RNA-DNA hybrid + H2O → DNA + a nucleoside 5'-monophosphate  (cytosol)
   Genes: (bin_038_contig44_175839_176351_+) or (bin_038_contig44_175367_175609_+) or (bin_038_contig41_104544_105440_+)

686. RXN-17900
   phosphoribulosylformimino-AICAR-phosphate + ammonia → D-erythro-1-(imidazol-4-yl)-glycerol 3-phosphate + 5-amino-1-(5-phospho-D-ribosyl)imidazole-4-carboxamide + H2O  (cytosol)

687. 3.4.21.92-RXN (3.4.21.102-RXN)
   a protein + H2O → 2 a peptide + 2 H+  (cytosol)
   Genes: bin_038_contig11_110672_112351_+

688. 16S rRNA (cytosine1402-N4)-methyltransferase (RXN-11638)
   S-adenosyl-L-methionine + a cytidine1402 in 16S rRNA → S-adenosyl-L-homocysteine + an N4-methylcytidine1402 in 16S rRNA + H+  (cytosol)
   Genes: bin_038_contig44_89993_90946_-

689. 16S rRNA (cytosine1407-C5)-methyltransferase (RXN-11593)
   S-adenosyl-L-methionine + a cytosine1407 in 16S rRNA → S-adenosyl-L-homocysteine + a 5-methylcytosine1407 in 16S rRNA + H+  (cytosol)
   Genes: (bin_038_contig11_104320_104649_-) or (bin_038_contig11_103507_104040_-) or (bin_038_contig11_104664_105050_-)

690. RXN0-6950
   S-adenosyl-L-methionine + a guanine2069 in 23S rRNA → an N7-methylguanine2069 in 23S rRNA + S-adenosyl-L-homocysteine  (cytosol)
   Genes: (bin_038_contig2_70606_71019_+) or (bin_038_contig2_68900_69625_+) or (bin_038_contig2_69618_70640_+)

691. IPP transferase (RXN0-6274)
   prenyl diphosphate + an adenosine37 in tRNA → N6-(3-methylbut-2-en-1-yl)-adenosine37 in tRNA + diphosphate  (cytosol)
   Genes: (bin_038_contig44_160517_160732_-) or (bin_038_contig44_160309_160509_-) or (bin_038_contig44_159835_160113_-)

692. 23S rRNA (guanine2445-N2)-methyltransferase (RXN-11574)
   S-adenosyl-L-methionine + a guanine2445 in 23S rRNA → an N2-methylguanine2445 in 23S rRNA + S-adenosyl-L-homocysteine + H+  (cytosol)
   Genes: (bin_038_contig2_70606_71019_+) or (bin_038_contig2_68900_69625_+) or (bin_038_contig2_69618_70640_+)

693. S-Adenosyl-L-methionine:carnosine N-methyltransferase (CARNOSINE-N-METHYLTRANSFERASE-RXN)
   S-adenosyl-L-methionine + carnosine → H+ + S-adenosyl-L-homocysteine + anserine  (cytosol)
   Genes: bin_038_contig6_265258_266763_-

694. 4-amino-4-deoxy-L-arabinose lipid A transferase (RXN-12367)
   4-amino-4-deoxy-α-L-arabinopyranosyl ditrans,octacis-undecaprenyl phosphate + α-Kdo-(2->4)-α-Kdo-(2->6)-lipid IVA (E. coli) → 4'-α-L-Ara4N-α-Kdo-(2->4)-α-KDO-(2->6)-lipid IVA + di-trans,octa-cis-undecaprenyl phosphate  (cytosol)
   Genes: (bin_038_contig25_49554_49940_+) or (bin_038_contig25_49927_51255_+)

695. 3.4.21.92-RXN (3.4.23.18-RXN)
   a protein + H2O → 2 a peptide + 2 H+  (cytosol)
   Genes: (bin_038_contig6_261831_262700_-) or (bin_038_contig6_262714_263055_-)

696. N-methyl-L-amino-acid oxidase (N-METHYL-L-AMINO-ACID-OXIDASE-RXN)
   an Nα-methyl L-amino acid + dioxygen + H2O → an L-amino acid + formaldehyde + hydrogen peroxide  (cytosol)
   Genes: bin_038_contig2_165756_166871_-

697. N-methyl-L-amino-acid oxidase (RXN0-301)
   dioxygen + H2O + N-methyl-L-tryptophan → hydrogen peroxide + formaldehyde + L-tryptophan  (cytosol)
   Genes: bin_038_contig2_165756_166871_-

698. UDP-N-acetyl-D-glucosamine:N-acetylmuramoyl-pentapeptide-diphosphoundecaprenol 4-beta-N-acetylglucosaminlytransferase (RXN-22615)
   UDP-N-acetyl-α-D-glucosamine + a lipid I → a lipid II + UDP + H+  (cytosol)
   Genes: bin_038_contig44_83905_84999_-

699. N-acetylmuramic acid L-alanine amidase (3.4.24.32-RXN)
   a lipid II + H2O → ditrans,octacis-undecaprenyldiphospho-N-acetyl-(N-acetylglucosaminyl)muramate + a peptidoglycan pentapeptide  (cytosol)
   Genes: (bin_038_contig43_53827_54246_+) or (bin_038_contig25_62032_62910_+) or (bin_038_contig11_34798_35580_+)

700. 3.4.11.2-RXN
   a peptide with an N-terminal L-alanine + H2O → L-alanine + a peptide  (cytosol)
   Genes: (bin_038_contig2_56233_56835_+) or (bin_038_contig2_54219_56312_+)

701. amino-acid racemase (RXN-20895)
   L-leucine ⇌ D-leucine  (cytosol)
   Genes: bin_038_contig44_128029_128841_-

702. amino-acid racemase (RXN-20896)
   L-asparagine ⇌ D-asparagine  (cytosol)
   Genes: bin_038_contig44_128029_128841_-

703. PFL activase (TDCEACT-RXN)
   S-adenosyl-L-methionine + a [formate C acetyltransferase]-glycine + a reduced flavodoxin → a [formate C acetyltransferase]-glycin -2-yl radical + 5'-deoxyadenosine + L-methionine + a flavodoxin semiquinone + H+  (cytosol)
   Genes: (bin_038_contig2_16411_16764_-) or (bin_038_contig41_107917_108834_-) or (bin_038_contig2_16236_16367_-)

704. NADPH2:quinone reductase (QOR-RXN)
   NADPH + 2 a quinone + H+ → NADP+ + 2 a semiquinone  (cytosol)
   Genes: (bin_038_contig6_24416_25048_+) or (bin_038_contig6_400826_400969_-) or (bin_038_contig6_400995_402074_-) or (bin_038_contig6_24032_24391_+)

705. R03634 (RXN-11501)
   stachyose + H2O → raffinose + α-D-galactopyranose  (cytosol)
   Genes: (bin_038_contig6_1822024_1822704_-) or (bin_038_contig6_1821370_1822008_-)

706. alpha-D-galactosyl-(1->4)-beta-D-galactosyl-(1->4)-beta-D-glucosyl-(1&harr,1)-ceramide galactohydrolase (3.2.1.47-RXN)
   a globotriosylceramide + H2O → a lactosylceramide + Galactose  (cytosol)
   Genes: (bin_038_contig6_1822024_1822704_-) or (bin_038_contig6_1821370_1822008_-)

707. RXN-14409
   aldehydo-D-galactose ⇌ Galactose  (cytosol)

708. RXN-17830
   p-nitrophenyl-α-D-galactopyranoside + H2O → Galactose + 4-nitrophenol + H+  (cytosol)
   Genes: (bin_038_contig6_1822024_1822704_-) or (bin_038_contig6_1821370_1822008_-)

709. ATP:glycerone phosphotransferase (GLYCERONE-KINASE-RXN)
   dihydroxyacetone + ATP ⇌ H+ + glycerone phosphate + ADP  (cytosol)
   Genes: (bin_038_contig16_206846_207367_-) or (bin_038_contig16_207376_207996_-) or (bin_038_contig16_208113_208604_-)

710. quinolinate synthase (QUINOLINATE-SYNTHA-RXN)
   2-iminosuccinate + glycerone phosphate ⇌ quinolinate + 2 H2O + phosphate  (cytosol)
   Genes: (bin_038_contig23_1789_2199_+) or (bin_038_contig23_1197_1748_+)

711. Glycerone-phosphate phospho-lyase (METHGLYSYN-RXN)
   glycerone phosphate → methylglyoxal + phosphate  (cytosol)
   Genes: bin_038_contig2_87531_87992_-

712. RXN0-5257
   glycerone phosphate + 2 H+ + 2 e- → sn-glycerol 3-phosphate  (cytosol)

713. alpha-D-galactosidase (RXN-12088)
   an α-D-galactoside + H2O → α-D-galactopyranose + a non galactosylated galactose acceptor  (cytosol)
   Genes: (bin_038_contig6_1822024_1822704_-) or (bin_038_contig6_1821370_1822008_-)

714. xanthine oxidase (superoxide-forming) (RXN-12615)
   an organic molecule + H2O + 2 dioxygen → an alcohol + 2 superoxide + 2 H+  (cytosol)
   Genes: bin_038_contig6_2368679_2372767_-

715. HDAC (3.5.1.98-RXN)
   a [histone]-N6-acetyl-L-lysine + H2O → a [histone]-L-lysine + acetate  (cytosol)
   Genes: (bin_038_contig16_202620_204452_+) or (bin_038_contig16_80146_80949_+) or (bin_038_contig16_79628_80149_+)

716. L-methionine aminopeptidase (3.4.11.18-RXN)
   a peptide with an N-terminal L-methionine + H2O → L-methionine + a peptide  (cytosol)
   Genes: bin_038_contig44_7976_8509_-

717. (2S)-2-hydroxy-2-methyl-3-oxobutanoate carboxy-lyase [(3R)-3-hydroxybutan-2-one-forming] (ACETOLACTATE-DECARBOXYLASE-RXN)
   H+ + (S)-2-acetolactate ⇌ (R)-acetoin + CO2  (cytosol)
   Genes: (bin_038_contig44_124333_124686_+) or (bin_038_contig44_124628_125044_+)

718. RXN-22605
   (S)-lactate + H+ → (S)-lactic acid  (cytosol)

719. 2-Dehydro-3-deoxy-D-gluconate:NAD+ 5-oxidoreductase (1.1.1.127-RXN)
   2-dehydro-3-deoxy-D-gluconate + NAD+ ⇌ 3-deoxy-D-glycero-2,5-hexodiulosonate + NADH + H+  (cytosol)
   Genes: bin_038_contig2_348488_349168_-

720. rxn11039 (5.3.1.17-RXN)
   5-dehydro-4-deoxy-D-glucuronate ⇌ 3-deoxy-D-glycero-2,5-hexodiulosonate  (cytosol)
   Genes: bin_038_contig2_349263_350099_-

721. RXN0-2161
   a tRNAsec + L-serine + ATP → an L-seryl-[tRNAsec] + diphosphate + AMP  (cytosol)
   Genes: (bin_038_contig2_14270_14659_+) or (bin_038_contig2_13710_14174_+)

722. RXN0-5265
   dioxygen + 4 H+ + 4 e- → 2 H2O  (cytosol)

723. RXN-14517
   S-adenosyl-L-methionine + guanine37 in tRNAPhe → an N1-methylguanine37 in tRNAPhe + S-adenosyl-L-homocysteine + H+  (cytosol)
   Genes: bin_038_contig44_73131_73880_-

724. 2.4.1.144-RXN
   UDP-N-acetyl-α-D-glucosamine + Man3(GlcNAc)4-[protein] → a {β-D-GlcNAc-(1→2)-α-D-Man-(1→3)-[β-D-GlcNAc-(1→2)-α-D-Man-(1→6)]-[β-D-GlcNAc-(1→4)]-β-D-Man-(1→4)-β-D-GlcNAc-(1→4)-β-D-GlcNAc}-N-Asn-[protein] + UDP + H+  (cytosol)
   Genes: (bin_038_contig6_53863_55017_-) or (bin_038_contig6_2337090_2338097_-)

725. MJ0883 (gene name) (RXN-12458)
   S-adenosyl-L-methionine + a guanine37 in tRNA → an N1-methylguanine37 in tRNA + S-adenosyl-L-homocysteine + H+  (cytosol)
   Genes: bin_038_contig44_73131_73880_-

726. 3-acylpyruvate acylhydrolase (ACYLPYRUVATE-HYDROLASE-RXN)
   a 3-acylpyruvate + H2O → a carboxylate + pyruvate + H+  (cytosol)
   Genes: bin_038_contig6_637933_638403_-

727. RXN-20153
   a 3-oxoacyl-CoA + CoA → an acyl-CoA + acetyl-CoA  (cytosol)
   Genes: (bin_038_contig6_1814474_1815697_+) or (bin_038_contig6_2125978_2127216_-)

728. UDG (ambiguous) (RXN0-2584)
   a uracil in DNA + H2O → a DNA containing an apurinic/apyrimidinic site + uracil  (cytosol)
   Genes: bin_038_contig44_66451_67125_-

729. AP endonuclease class I (4.2.99.18-RXN)
   a DNA containing an apurinic/apyrimidinic site → a DNA with 3'-terminal unsaturated sugar + a 5'-phospho-[DNA] + H+  (cytosol)
   Genes: (bin_038_contig6_1040265_1041359_+) or (bin_038_contig6_1690837_1691841_+)

730. NADH dehydrogenase (quinone) (NADH-DEHYDROGENASE-QUINONE-RXN)
   NADH + menadione + H+ → NAD+ + menadiol  (cytosol)
   Genes: (bin_038_contig2_213523_213798_+) or (bin_038_contig2_213788_214828_+) or (bin_038_contig16_135800_136522_+)

731. destabilase (CHEBDEAMID-RXN)
   a [protein]-L-glutamine + H2O ⇌ a [protein]-α-L-glutamate + ammonium  (cytosol)
   Genes: bin_038_contig2_322012_323061_+

732. CHER-RXN
   S-adenosyl-L-methionine + a [protein]-α-L-glutamate → S-adenosyl-L-homocysteine + a [protein]-L-glutamate-O5-methyl-ester  (cytosol)
   Genes: bin_038_contig2_321140_322015_+

733. CheB methylesterase (MCPMETEST-RXN)
   a [protein]-L-glutamate-O5-methyl-ester + H2O → a [protein]-α-L-glutamate + methanol + H+  (cytosol)
   Genes: bin_038_contig2_322012_323061_+

734. Hydorogen-peroxide:hydrogen-peroxide oxidoreductase (RXN-14189)
   methanol + hydrogen peroxide → formaldehyde + 2 H2O  (cytosol)
   Genes: bin_038_contig2_286158_287201_+

735. LexA repressor (3.4.21.88-RXN)
   H2O + repressor LexA → cleaved repressor LexA  (cytosol)
   Genes: bin_038_contig44_39997_40665_+

736. RXN-22623
   benzyl alcohol + NADP+ ⇌ benzaldehyde + NADPH + H+  (cytosol)
   Genes: (bin_038_contig44_52983_54170_-) or (bin_038_contig16_142955_144085_-) or (bin_038_contig44_213971_214837_-)

737. GTP:uridine 5'-phosphotransferase (URKI-RXN)
   uridine + GTP → H+ + UMP + GDP  (cytosol)
   Genes: (bin_038_contig25_85100_85726_-) or (bin_038_contig44_10700_11437_-)

738. uridine kinase (CYTIDINEKIN-RXN)
   cytidine + GTP → H+ + CMP + GDP  (cytosol)
   Genes: (bin_038_contig25_85100_85726_-) or (bin_038_contig44_10700_11437_-)

739. protein disulfide isomerase (5.3.4.1-RXN)
   a protein with incorrect disulfide bonds → a protein with correct disulfide bonds  (cytosol)
   Genes: (bin_038_contig6_1659139_1659666_+) or (bin_038_contig6_1659914_1660291_+) or (bin_038_contig25_81739_82428_+) or (bin_038_contig6_1085742_1087508_-) or (bin_038_contig25_80945_81685_+)

740. D-aminoacyl-tRNA deacylase (RXN-19726)
   a glycyl-[tRNAAla] + H2O → glycine + a tRNAAla + H+  (cytosol)
   Genes: bin_038_contig16_13823_15304_+

741. D-aminoacyl-tRNA deacylase (RXN-15041)
   a D-aminoacyl-[tRNA] + H2O → a D-amino acid + an uncharged tRNA + H+  (cytosol)
   Genes: bin_038_contig16_13823_15304_+

742. D-aminoacyl-tRNA deacylase (RXN-19727)
   a D-tyrosyl-[tRNATyr] + H2O → D-tyrosine + a tRNATyr + H+  (cytosol)
   Genes: bin_038_contig16_13823_15304_+

743. D-aminoacyl-tRNA deacylase (RXN-19728)
   a D-aspartyl-[tRNAasp] + H2O → D-aspartate + tRNAasp + H+  (cytosol)
   Genes: bin_038_contig16_13823_15304_+

744. D-aminoacyl-tRNA deacylase (RXN-19729)
   a D-tryptophanyl-[tRNATrp] + H2O → D-tryptophan + a tRNATrp + H+  (cytosol)
   Genes: bin_038_contig16_13823_15304_+

745. Chorismate pyruvatemutase (CHORISMATEMUT-RXN)
   chorismate ⇌ prephenate  (cytosol)
   Genes: bin_038_contig2_290310_290621_+

746. 1,2-Benzenediol:oxygen oxidoreductase (RXN-5861)
   2 L-tyrosine + dioxygen → 2 L-dopa  (cytosol)

747. 1,2-Benzenediol:oxygen oxidoreductase (RXN-13061)
   2 L-dopa + dioxygen → 2 dopaquinone + 2 H2O  (cytosol)

748. RXN-12877 (RXN-16475)
   4-deoxy-L-threo-hex-4-enopyranuronate ⇌ 5-dehydro-4-deoxy-D-glucuronate  (cytosol)

749. ANase (PURINE-NUCLEOSIDASE-RXN)
   H2O + a purine ribonucleoside → D-ribofuranose + a purine base  (cytosol)
   Genes: (bin_038_contig6_1790320_1790697_-) or (bin_038_contig6_1789618_1790235_-) or (bin_038_contig41_103431_104396_+)

750. RXN-14461
   FAD + a [protein]-L-threonine → a [protein]-FMN-L-threonine + AMP  (cytosol)
   Genes: (bin_038_contig2_276041_276637_+) or (bin_038_contig2_275562_275975_+)

751. Xanthosine ribohydrolase (RXN0-363)
   xanthosine + H2O → D-ribofuranose + xanthine  (cytosol)
   Genes: (bin_038_contig6_1790320_1790697_-) or (bin_038_contig6_1789618_1790235_-) or (bin_038_contig41_103431_104396_+)

752. Xanthine:oxygen oxidoreductase (XANTHINE-OXIDASE-RXN)
   xanthine + dioxygen + H2O → urate + hydrogen peroxide  (cytosol)
   Genes: bin_038_contig6_2368679_2372767_-

753. N-Ribosylnicotinamide ribohydrolase (RXN-8441)
   1-(β-D ribofuranosyl)nicotinamide + H2O → D-ribofuranose + nicotinamide + H+  (cytosol)
   Genes: (bin_038_contig6_1790320_1790697_-) or (bin_038_contig6_1789618_1790235_-)

754. ribosylpyrimidine nucleosidase (RIBOSYLPYRIMIDINE-NUCLEOSIDASE-RXN)
   a pyrimidine nucleoside + H2O + H+ → a pyrimidine base + D-ribofuranose  (cytosol)
   Genes: (bin_038_contig6_1790320_1790697_-) or (bin_038_contig6_1789618_1790235_-)

755. RXN-14451
   caldariellaquinone + 2 H+ + 2 e- → caldariellaquinol  (cytosol)

756. L-Histidinol:NAD+ oxidoreductase (RXN-8001)
   histidinol + 2 NAD+ + H2O → L-histidine + 2 NADH + 3 H+  (cytosol)
   Genes: bin_038_contig41_75156_76442_-

757. RXN-14904
   α-D-ribofuranose ⇌ β-D-ribofuranose  (cytosol)

758. ribose pyranase (RXN0-5305)
   β-D-ribofuranose ⇌ aldehydo-D-ribose  (cytosol)

759. RXN-14883
   aldehydo-D-ribose ⇌ D-ribopyranose  (cytosol)

760. S-Methyl-5-thio-D-ribulose-1-phosphate hydro-lyase (R145-RXN)
   S-methyl-5-thio-D-ribulose 1-phosphate → 5-(methylsulfanyl)-2,3-dioxopentyl 1-phosphate + H2O  (cytosol)
   Genes: (bin_038_contig6_488176_488655_-) or (bin_038_contig6_488688_488951_-)

761. Pus7 protein (RXN-11841)
   a uridine13 in tRNA → a pseudouridine13 in tRNA  (cytosol)
   Genes: bin_038_contig24_6356_7381_-

762. vectoral H+ export (RXN-13519)
   4 H+ [cytosol] → 4 H+ [extracellular]

763. RXN0-5248
   NAD+ + H+ + 2 e- → NADH  (cytosol)

764. RXN0-5244-yeast
   ubiquinone-6 + 2 H+ + 2 e- → ubiquinol-6  (cytosol)

765. RXN-9850
   3α,7α-dihydroxy-24-oxo-5β-cholestanoyl CoA + CoA → chenodeoxycholoyl-CoA + propanoyl-CoA  (cytosol)
   Genes: (bin_038_contig6_2236396_2236560_-) or (bin_038_contig6_2235180_2236313_-)

766. RXN-14267
   N-acetyl-α-D-muramoyl-L-alanine(1-) + H2O → N-acetyl-D-muramate + L-alanine  (cytosol)
   Genes: (bin_038_contig43_53827_54246_+) or (bin_038_contig25_62032_62910_+) or (bin_038_contig11_34798_35580_+)

767. RXN-16938
   peptidoglycan dimer with pentapeptide stems (meso-diaminopimelate containing) + H2O → peptidoglycan dimer with a single pentapeptide stem (meso-diaminopimelate containing) + L-alanyl-γ-D-glutamyl-meso-2,6-diaminopimeloyl-D-alanyl-D-alanine  (cytosol)
   Genes: (bin_038_contig43_53827_54246_+) or (bin_038_contig25_62032_62910_+) or (bin_038_contig11_34798_35580_+)

768. N-acetylmuramic acid L-alanine amidase (RXN0-5225)
   GlcNAc-1,6-anhMurNAc-L-Ala-γ-D-Glu-DAP-D-Ala + H2O ⇌ N-acetyl-β-D-glucosamine-1,6-anhydro-N-acetyl-β-D-muramate + L-alanyl-γ-D-glutamyl-meso-2,6-diaminopimeloyl-D-alanine  (cytosol)
   Genes: (bin_038_contig43_53827_54246_+) or (bin_038_contig25_62032_62910_+) or (bin_038_contig11_34798_35580_+)

769. RXN0-5226
   N-acetyl-β-D-glucosamine-1,6-anhydro-N-acetyl-β-D-muramate + H2O → N-acetyl-β-D-glucosamine + 1,6-anhydro-N-acetyl-β-muramate  (cytosol)
   Genes: (bin_038_contig2_211684_212727_+) or (bin_038_contig6_86209_87843_+)

770. L-lysyl-D-alanine carboxypeptidase (RXN0-5227)
   L-alanyl-γ-D-glutamyl-meso-2,6-diaminopimeloyl-D-alanine + H2O → L-alanyl-γ-D-glutamyl-meso-diaminopimelate + D-alanine  (cytosol)
   Genes: bin_038_contig2_244021_245013_-

771. Propanoyl-CoA:acetyl-CoA C-acyltransferase (2.3.1.176-RXN)
   CoA + 3α,7α,12α-trihydroxy-24-oxo-5-β-cholestanoyl CoA → choloyl-CoA + propanoyl-CoA  (cytosol)
   Genes: (bin_038_contig6_2236396_2236560_-) or (bin_038_contig6_2235180_2236313_-)

772. 4,8,12-Trimethyltridecanoyl-CoA:propanoyl-CoA (2.3.1.154-RXN)
   CoA + 3-oxopristanoyl-CoA → 4,8,12-trimethyltridecanoyl-CoA + propanoyl-CoA  (cytosol)
   Genes: (bin_038_contig6_2236396_2236560_-) or (bin_038_contig6_2235180_2236313_-)

773. fructokinase (FRUCTOKINASE-RXN)
   β-D-fructofuranose + ATP ⇌ H+ + β-D-fructofuranose 6-phosphate + ADP  (cytosol)
   Genes: bin_038_contig6_173605_173892_-

774. RXN-14812
   keto-D-fructose 6-phosphate ⇌ β-D-fructofuranose 6-phosphate  (cytosol)

775. fructokinase (RXN-19915)
   ATP + D-sedoheptulose → ADP + D-sedoheptulose 1-phosphate + H+  (cytosol)
   Genes: bin_038_contig6_173605_173892_-

776. Acetamide amidohydrolase (RXN-14728)
   acetamide + H2O → acetate + ammonium  (cytosol)
   Genes: bin_038_contig6_2223490_2224317_-

777. Acylamide amidohydrolase AmiE (AMIDASE-RXN)
   a monocarboxylic acid amide + H2O → a monocarboxylate + ammonium  (cytosol)
   Genes: bin_038_contig6_2223490_2224317_-

778. PYRAZIN-RXN
   pyrazinamide + H2O → ammonium + pyrazine-2-carboxylate  (cytosol)
   Genes: bin_038_contig6_2223490_2224317_-

779. mannokinase (MANNKIN-RXN)
   D-Mannose + ATP → D-mannopyranose 6-phosphate + ADP + H+  (cytosol)
   Genes: bin_038_contig6_173605_173892_-

780. RXN-14727
   propionamide + H2O → propanoate + ammonium  (cytosol)
   Genes: bin_038_contig6_2223490_2224317_-

781. Propanoate:CoA ligase (AMP-forming) (PROPIONATE--COA-LIGASE-RXN)
   CoA + propanoate + ATP → propanoyl-CoA + diphosphate + AMP  (cytosol)
   Genes: (bin_038_contig6_820741_821229_+) or (bin_038_contig6_819172_819561_+) or (bin_038_contig6_819540_820733_+)

782. ATP:acetate phosphotransferase (PROPKIN-RXN)
   propanoate + ATP ⇌ propanoyl phosphate + ADP  (cytosol)
   Genes: (bin_038_contig45_7170_7916_-) or (bin_038_contig11_98362_98844_-) or (bin_038_contig45_7946_8254_-) or (bin_038_contig11_97661_98245_-)

783. Acrylamidase (R311-RXN)
   acrylamide + H2O → ammonium + acrylate  (cytosol)
   Genes: bin_038_contig6_2223490_2224317_-

784. RXN-21753
   CoA + acrylate + ATP → acryloyl-CoA + diphosphate + AMP  (cytosol)
   Genes: (bin_038_contig6_820741_821229_+) or (bin_038_contig6_819172_819561_+) or (bin_038_contig6_819540_820733_+)

785. cystathionine gamma-lyase (HOMOSERDEAM-RXN)
   L-homoserine → 2-oxobutanoate + ammonium  (cytosol)
   Genes: (bin_038_contig16_134070_135248_-) or (bin_038_contig25_54422_54685_-) or (bin_038_contig25_39381_40349_+) or (bin_038_contig44_243396_244541_-) or (bin_038_contig25_54595_55050_-) or (bin_038_contig44_243122_243403_-) or (bin_038_contig44_242245_243111_-) or (bin_038_contig41_138643_139764_-)

786. 23S rRNA (cytidine2498-2'-O)-methyltransferase (RXN-11589)
   S-adenosyl-L-methionine + a cytidine2498 in 23S rRNA → a 2-O-methylcytidine2498 in 23S rRNA + S-adenosyl-L-homocysteine + H+  (cytosol)
   Genes: bin_038_contig24_34855_35958_-

787. RXN-14048
   L-cystathionine → L-cysteine + (2Z)-2-aminobut-2-enoate + H+  (cytosol)

788. Phenylpyruvate keto-enol-isomerase (PHENYLPYRUVATE-TAUTOMERASE-RXN)
   3-phenyl-2-oxopropanoate ⇌ enol-phenylpyruvate  (cytosol)

789. Indole-3-acetamide amidohydrolase (RXNN-404)
   (indol-3-yl)acetamide + H2O → (indol-3-yl)acetate + ammonium  (cytosol)
   Genes: bin_038_contig6_2223490_2224317_-

790. RXN-22285
   hydrogen selenide ⇌ selenide + 2 H+  (cytosol)

791. RXN-14049
   L-homoserine → H+ + (2Z)-2-aminobut-2-enoate + H2O  (cytosol)

792. RXN-20433
   cycloartanol + 6 a ferrocytochrome b5 + 3 dioxygen + 5 H+ → (3β,9β)-4α-demethyl-4α-carboxy-9,19-cyclolanost-3-ol + 6 a ferricytochrome b5 + 4 H2O  (cytosol)
   Genes: (bin_038_contig6_434784_435425_-) or (bin_038_contig6_435472_435717_-)

793. RXN-13711
   4,4-dimethyl-5α-cholesta-8-en-3β-ol + 3 dioxygen + 6 a ferrocytochrome b5 + 5 H+ → 4α-carboxy-4β-methyl-5α-cholesta-8-en-3β-ol + 6 a ferricytochrome b5 + 4 H2O  (cytosol)
   Genes: (bin_038_contig6_434784_435425_-) or (bin_038_contig6_435472_435717_-)

794. RXN-17608
   2-hydroxyisobutyramide + H2O → 2-hydroxy-2-methylpropanoate + ammonium  (cytosol)
   Genes: bin_038_contig6_2223490_2224317_-

795. nucleoside-triphosphatase (RXN-14024)
   a nucleoside triphosphate + 2 H2O → a nucleoside 5'-monophosphate + 2 phosphate + 2 H+  (cytosol)
   Genes: (bin_038_contig2_232699_232851_-) or (bin_038_contig2_232377_232730_-)

796. methylsterol monooxygenase (RXN-13188)
   4,4-dimethyl-5α-cholest-7-en-3β-ol + 3 dioxygen + 6 a ferrocytochrome b5 + 5 H+ → 3β-hydroxy-4β-methyl-5α-cholest-7-ene-4α-carboxylate + 6 a ferricytochrome b5 + 4 H2O  (cytosol)
   Genes: (bin_038_contig6_434784_435425_-) or (bin_038_contig6_435472_435717_-)

797. L-rhamnose pyranase (RXN-12149)
   L-Rhamnose ⇌ L-rhamnofuranose  (cytosol)

798. 4-Guanidinobutanamide amidohydrolase (GUANIDINOBUTANAMIDE-NH3-RXN)
   4-guanidinobutyramide + H2O → ammonium + 4-guanidinobutanoate  (cytosol)
   Genes: bin_038_contig6_2223490_2224317_-

799. Sulfate-ABC transport (ABC-70-RXN)
   ATP [cytosol] + sulfate [extracellular] + H2O [cytosol] → ADP [cytosol] + sulfate [cytosol] + phosphate [cytosol] + H+ [cytosol]
   Genes: bin_038_contig25_55101_56264_-